Glutamate metabolism in Acinetobacter sp RUH2624
Subsystem of AGORA2 Acinetobacter sp RUH2624, a genome-scale metabolic model of Acinetobacter sp RUH2624, version 2.01. It holds 9 reactions and 11 genes.

1. glutamate racemase, EC 5.1.1.3
   D-Glutamate ⇌ L-glutamate  (cytosol)
   Genes: HMPREF0014_RS20695 or HMPREF0014_RS23375

2. Glutamine Synthetase, EC 6.3.1.2
   ATP + L-glutamate + Ammonium → ADP + L-glutamine + H+ + phosphate  (cytosol)
   Genes: HMPREF0014_RS15680

3. glutaminase, EC 1.4.1.13, 1.4.7.1, 3.5.1.2, 3.5.1.38, 4.3.3.6, 6.3.4.2, 6.3.5.2, 6.3.5.4, 6.3.5.5
   L-glutamine + H2O → L-glutamate + Ammonium  (cytosol)
   Genes: HMPREF0014_RS07915 or HMPREF0014_RS07350

4. glutamate dehydrogenase (NAD), EC 1.4.1.4
   L-glutamate + H2O + NAD+ → 2-Oxoglutarate + H+ + NADH + Ammonium  (cytosol)
   Genes: HMPREF0014_RS19350

5. 4-aminobutyrate transaminase, EC 2.6.1.19
   4-Aminobutanoate + 2-Oxoglutarate → L-glutamate + Succinic semialdehyde  (cytosol)
   Genes: HMPREF0014_RS20125

6. glutamate dehydrogenase (NADP), EC 1.4.1.4
   L-glutamate + H2O + NADP+ ⇌ 2-Oxoglutarate + H+ + NADPH + Ammonium  (cytosol)
   Genes: HMPREF0014_RS19350 or HMPREF0014_RS08240

7. L-Glutamate:NADP+ oxidoreductase (transaminating), EC 1.4.1.13
   2 L-glutamate + NADP+ ⇌ 2-Oxoglutarate + L-glutamine + H+ + NADPH  (cytosol)
   Genes: HMPREF0014_RS19615 and HMPREF0014_RS19610

8. 1-pyrroline-5-carboxylate dehydrogenase, EC 1.5.1.12
   1-Pyrroline-5-carboxylate + 2 H2O + NAD+ → L-glutamate + H+ + NADH  (cytosol)
   Genes: HMPREF0014_RS10885

9. 1-pyrroline-5-carboxylate dehydrogenase, EC 1.5.1.12
   L-Glutamate 5-semialdehyde + H2O + NAD+ → L-glutamate + 2 H+ + NADH  (cytosol)
   Genes: HMPREF0014_RS10885

Genes: HMPREF0014_RS20125, HMPREF0014_RS15680, HMPREF0014_RS19350, HMPREF0014_RS08240, HMPREF0014_RS07915, HMPREF0014_RS07350, HMPREF0014_RS19615, HMPREF0014_RS19610, HMPREF0014_RS20695, HMPREF0014_RS23375, HMPREF0014_RS10885